A KEGG organism pathway
Organism: Erythrobacter litoralis HTCC2594 (Prokaryotes > Bacteria > Alphaproteobacteria > Erythrobacter)
Derived from the reference map by orthology, which does not show that the pathway is active here.

[Reaction sequence 1]
1. Pyruvate => (S)-2-Acetolactate. (S)-2-Acetolactate + CO2 <=> 2 Pyruvate (R00226, EC 2.2.1.6). Catalysed by acetolactate synthase I/II/III large subunit: ELI_03930, ELI_04475, ELI_05515; acetolactate synthase I/III small subunit: ELI_05510.
2. (S)-2-Acetolactate <=> 3-Hydroxy-3-methyl-2-oxobutanoic acid (R05071, EC 1.1.1.86). Catalysed by ketol-acid reductoisomerase: ELI_05505.
3. 3-Hydroxy-3-methyl-2-oxobutanoic acid => (R)-2,3-Dihydroxy-3-methylbutanoate. (R)-2,3-Dihydroxy-3-methylbutanoate + NADP+ <=> 3-Hydroxy-3-methyl-2-oxobutanoic acid + NADPH + H+ (R04440, EC 1.1.1.86). Catalysed by ketol-acid reductoisomerase: ELI_05505.
* Alternative to steps 2-3: (S)-2-Acetolactate => (R)-2,3-Dihydroxy-3-methylbutanoate. (R)-2,3-Dihydroxy-3-methylbutanoate + NADP+ <=> (S)-2-Acetolactate + NADPH + H+ (R04439, EC 1.1.1.86). Catalysed by ketol-acid reductoisomerase: ELI_05505.
4. (R)-2,3-Dihydroxy-3-methylbutanoate => 3-Methyl-2-oxobutanoic acid. (R)-2,3-Dihydroxy-3-methylbutanoate <=> 3-Methyl-2-oxobutanoic acid + H2O (R04441, EC 4.2.1.9). Catalysed by dihydroxy-acid dehydratase: ELI_06910.
5. 3-Methyl-2-oxobutanoic acid <=> L-Valine. L-Valine + 2-Oxoglutarate <=> 3-Methyl-2-oxobutanoic acid + L-Glutamate (R01214, EC 2.6.1.42). Catalysed by branched-chain amino acid aminotransferase: ELI_06190, ELI_08370.
6. New starting compound: 2-Oxobutanoate => (S)-2-Aceto-2-hydroxybutanoate. Pyruvate + 2-Oxobutanoate <=> (S)-2-Aceto-2-hydroxybutanoate + CO2 (R08648, EC 2.2.1.6). Catalysed by acetolactate synthase I/II/III large subunit: ELI_03930, ELI_04475, ELI_05515; acetolactate synthase I/III small subunit: ELI_05510.
7. (S)-2-Aceto-2-hydroxybutanoate <=> (R)-3-Hydroxy-3-methyl-2-oxopentanoate (R05069, EC 1.1.1.86). Catalysed by ketol-acid reductoisomerase: ELI_05505.
8. (R)-3-Hydroxy-3-methyl-2-oxopentanoate => (R)-2,3-Dihydroxy-3-methylpentanoate. (R)-2,3-Dihydroxy-3-methylpentanoate + NADP+ <=> (R)-3-Hydroxy-3-methyl-2-oxopentanoate + NADPH + H+ (R05068, EC 1.1.1.86). Catalysed by ketol-acid reductoisomerase: ELI_05505.
9. (R)-2,3-Dihydroxy-3-methylpentanoate => (S)-3-Methyl-2-oxopentanoic acid. (R)-2,3-Dihydroxy-3-methylpentanoate <=> (S)-3-Methyl-2-oxopentanoic acid + H2O (R05070, EC 4.2.1.9). Catalysed by dihydroxy-acid dehydratase: ELI_06910.
10. (S)-3-Methyl-2-oxopentanoic acid <=> L-Isoleucine. L-Isoleucine + 2-Oxoglutarate <=> (S)-3-Methyl-2-oxopentanoic acid + L-Glutamate (R02199, EC 2.6.1.42). Catalysed by branched-chain amino acid aminotransferase: ELI_06190, ELI_08370.

[Reaction sequence 2]
1. L-Aspartate => 4-Phospho-L-aspartate. ATP + L-Aspartate <=> ADP + 4-Phospho-L-aspartate (R00480, EC 2.7.2.4). Catalysed by aspartate kinase: ELI_14545.
2. 4-Phospho-L-aspartate => L-Aspartate 4-semialdehyde. L-Aspartate 4-semialdehyde + Orthophosphate + NADP+ <=> 4-Phospho-L-aspartate + NADPH + H+ (R02291, EC 1.2.1.11). Catalysed by aspartate-semialdehyde dehydrogenase: ELI_07430.
3. L-Aspartate 4-semialdehyde => (2S,4S)-4-Hydroxy-2,3,4,5-tetrahydrodipicolinate. L-Aspartate 4-semialdehyde + Pyruvate <=> (2S,4S)-4-Hydroxy-2,3,4,5-tetrahydrodipicolinate + H2O (R10147, EC 4.3.3.7). Catalysed by 4-hydroxy-tetrahydrodipicolinate synthase: ELI_07760.
4. (2S,4S)-4-Hydroxy-2,3,4,5-tetrahydrodipicolinate => 2,3,4,5-Tetrahydrodipicolinate. 2,3,4,5-Tetrahydrodipicolinate + NAD+ + H2O <=> (2S,4S)-4-Hydroxy-2,3,4,5-tetrahydrodipicolinate + NADH + H+ (R04198, EC 1.17.1.8). Catalysed by 4-hydroxy-tetrahydrodipicolinate reductase: ELI_10585. Alternatively: 2,3,4,5-Tetrahydrodipicolinate + NADP+ + H2O <=> (2S,4S)-4-Hydroxy-2,3,4,5-tetrahydrodipicolinate + NADPH + H+ (R04199, EC 1.17.1.8). Catalysed by 4-hydroxy-tetrahydrodipicolinate reductase: ELI_10585.
5. 2,3,4,5-Tetrahydrodipicolinate => N-Succinyl-2-L-amino-6-oxoheptanedioate. Succinyl-CoA + 2,3,4,5-Tetrahydrodipicolinate + H2O <=> CoA + N-Succinyl-2-L-amino-6-oxoheptanedioate (R04365, EC 2.3.1.117). Catalysed by 2,3,4,5-tetrahydropyridine-2,6-dicarboxylate N-succinyltransferase: ELI_09640.
6. N-Succinyl-2-L-amino-6-oxoheptanedioate => N-Succinyl-LL-2,6-diaminoheptanedioate. N-Succinyl-LL-2,6-diaminoheptanedioate + 2-Oxoglutarate <=> N-Succinyl-2-L-amino-6-oxoheptanedioate + L-Glutamate (R04475, EC 2.6.1.17). Catalysed by acetylornithine/N-succinyldiaminopimelate aminotransferase: ELI_13915.
7. N-Succinyl-LL-2,6-diaminoheptanedioate => LL-2,6-Diaminoheptanedioate. N-Succinyl-LL-2,6-diaminoheptanedioate + H2O <=> Succinate + LL-2,6-Diaminoheptanedioate (R02734, EC 3.5.1.18). Catalysed by succinyl-diaminopimelate desuccinylase: ELI_10605.
8. LL-2,6-Diaminoheptanedioate <=> meso-2,6-Diaminoheptanedioate (R02735, EC 5.1.1.7). Catalysed by diaminopimelate epimerase: ELI_03915.
9. meso-2,6-Diaminoheptanedioate => L-Lysine. meso-2,6-Diaminoheptanedioate <=> L-Lysine + CO2 (R00451, EC 4.1.1.20). Catalysed by diaminopimelate decarboxylase: ELI_02025, ELI_06865.

[Reaction sequence 3]
1. 5-Phospho-alpha-D-ribose 1-diphosphate => 1-(5-Phospho-D-ribosyl)-ATP. 1-(5-Phospho-D-ribosyl)-ATP + Diphosphate <=> ATP + 5-Phospho-alpha-D-ribose 1-diphosphate (R01071, EC 2.4.2.17). Catalysed by ATP phosphoribosyltransferase: ELI_02600; ATP phosphoribosyltransferase regulatory subunit: ELI_01975.
2. 1-(5-Phospho-D-ribosyl)-ATP => Phosphoribosyl-AMP. 1-(5-Phospho-D-ribosyl)-ATP + H2O <=> Phosphoribosyl-AMP + Diphosphate (R04035, EC 3.6.1.31). Catalysed by phosphoribosyl-ATP pyrophosphohydrolase: ELI_09550.
3. Phosphoribosyl-AMP => 5-(5-Phospho-D-ribosylaminoformimino)-1-(5-phosphoribosyl)-imidazole-4-carboxamide. Phosphoribosyl-AMP + H2O <=> 5-(5-Phospho-D-ribosylaminoformimino)-1-(5-phosphoribosyl)-imidazole-4-carboxamide (R04037, EC 3.5.4.19). Catalysed by phosphoribosyl-AMP cyclohydrolase: ELI_05885.
4. 5-(5-Phospho-D-ribosylaminoformimino)-1-(5-phosphoribosyl)-imidazole-4-carboxamide <=> N-(5'-Phospho-D-1'-ribulosylformimino)-5-amino-1-(5''-phospho-D-ribosyl)-4-imidazolecarboxamide (R04640, EC 5.3.1.16). Catalysed by phosphoribosylformimino-5-aminoimidazole carboxamide ribotide isomerase: ELI_09560.
5. N-(5'-Phospho-D-1'-ribulosylformimino)-5-amino-1-(5''-phospho-D-ribosyl)-4-imidazolecarboxamide => D-erythro-1-(Imidazol-4-yl)glycerol 3-phosphate. N-(5'-Phospho-D-1'-ribulosylformimino)-5-amino-1-(5''-phospho-D-ribosyl)-4-imidazolecarboxamide + L-Glutamine <=> D-erythro-1-(Imidazol-4-yl)glycerol 3-phosphate + 1-(5'-Phosphoribosyl)-5-amino-4-imidazolecarboxamide + L-Glutamate (R04558, EC 4.3.2.10). Catalysed by imidazole glycerol-phosphate synthase subunit HisF: ELI_09555, ELI_13335; imidazole glycerol-phosphate synthase subunit HisH: ELI_09565, ELI_13340.
6. D-erythro-1-(Imidazol-4-yl)glycerol 3-phosphate => 3-(Imidazol-4-yl)-2-oxopropyl phosphate. D-erythro-1-(Imidazol-4-yl)glycerol 3-phosphate <=> 3-(Imidazol-4-yl)-2-oxopropyl phosphate + H2O (R03457, EC 4.2.1.19). Catalysed by imidazoleglycerol-phosphate dehydratase: ELI_09570.
7. 3-(Imidazol-4-yl)-2-oxopropyl phosphate => L-Histidinol phosphate. L-Histidinol phosphate + 2-Oxoglutarate <=> 3-(Imidazol-4-yl)-2-oxopropyl phosphate + L-Glutamate (R03243, EC 2.6.1.9). Catalysed by histidinol-phosphate aminotransferase: ELI_11415.
8. L-Histidinol phosphate => L-Histidinol. L-Histidinol phosphate + H2O <=> L-Histidinol + Orthophosphate (R03013, EC 3.1.3.15). Catalysed by histidinol-phosphatase: ELI_13805.
9. L-Histidinol => L-Histidinal. L-Histidinol + NAD+ <=> L-Histidinal + NADH + H+ (R03012, EC 1.1.1.23). Catalysed by histidinol dehydrogenase: ELI_02595.
10. L-Histidinal => L-Histidine. L-Histidinal + H2O + NAD+ <=> L-Histidine + NADH + H+ (R01163, EC 1.1.1.23). Catalysed by histidinol dehydrogenase: ELI_02595.

[Reaction sequence 4]
1. Phosphoenolpyruvate + D-Erythrose 4-phosphate => 2-Dehydro-3-deoxy-D-arabino-heptonate 7-phosphate. Phosphoenolpyruvate + D-Erythrose 4-phosphate + H2O <=> 2-Dehydro-3-deoxy-D-arabino-heptonate 7-phosphate + Orthophosphate (R01826, EC 2.5.1.54). Catalysed by 3-deoxy-7-phosphoheptulonate synthase: ELI_08450.
2. 2-Dehydro-3-deoxy-D-arabino-heptonate 7-phosphate => 3-Dehydroquinate. 2-Dehydro-3-deoxy-D-arabino-heptonate 7-phosphate <=> 3-Dehydroquinate + Orthophosphate (R03083, EC 4.2.3.4). Catalysed by 3-dehydroquinate synthase: ELI_04965.
3. 3-Dehydroquinate => 3-Dehydroshikimate. 3-Dehydroquinate <=> 3-Dehydroshikimate + H2O (R03084, EC 4.2.1.10). Catalysed by 3-dehydroquinate dehydratase II: ELI_03110.
4. 3-Dehydroshikimate => Shikimate. Shikimate + NADP+ <=> 3-Dehydroshikimate + NADPH + H+ (R02413, EC 1.1.1.25). Catalysed by shikimate dehydrogenase: ELI_12990.
5. Shikimate => Shikimate 3-phosphate. ATP + Shikimate <=> ADP + Shikimate 3-phosphate (R02412, EC 2.7.1.71). Catalysed by shikimate kinase: ELI_04970.
6. Shikimate 3-phosphate => 5-O-(1-Carboxyvinyl)-3-phosphoshikimate. Phosphoenolpyruvate + Shikimate 3-phosphate <=> Orthophosphate + 5-O-(1-Carboxyvinyl)-3-phosphoshikimate (R03460, EC 2.5.1.19). Catalysed by 3-phosphoshikimate 1-carboxyvinyltransferase: ELI_07490.
7. 5-O-(1-Carboxyvinyl)-3-phosphoshikimate => Chorismate. 5-O-(1-Carboxyvinyl)-3-phosphoshikimate <=> Chorismate + Orthophosphate (R01714, EC 4.2.3.5). Catalysed by chorismate synthase: ELI_10445.

[Reaction sequence 5]
1. Chorismate => Anthranilate. Chorismate + Ammonia <=> Anthranilate + Pyruvate + H2O (R00985, EC 4.1.3.27). Catalysed by anthranilate synthase component I: ELI_06485; anthranilate synthase component II: ELI_06505. Alternatively: Chorismate + L-Glutamine <=> Anthranilate + Pyruvate + L-Glutamate (R00986, EC 4.1.3.27). Catalysed by anthranilate synthase component I: ELI_06485; anthranilate synthase component II: ELI_06505.
2. Anthranilate => N-(5-Phospho-D-ribosyl)anthranilate. N-(5-Phospho-D-ribosyl)anthranilate + Diphosphate <=> Anthranilate + 5-Phospho-alpha-D-ribose 1-diphosphate (R01073, EC 2.4.2.18). Catalysed by anthranilate phosphoribosyltransferase: ELI_06510.
3. N-(5-Phospho-D-ribosyl)anthranilate <=> 1-(2-Carboxyphenylamino)-1-deoxy-D-ribulose 5-phosphate (R03509, EC 5.3.1.24). Catalysed by phosphoribosylanthranilate isomerase: ELI_07585.
4. 1-(2-Carboxyphenylamino)-1-deoxy-D-ribulose 5-phosphate => Indoleglycerol phosphate. 1-(2-Carboxyphenylamino)-1-deoxy-D-ribulose 5-phosphate <=> Indoleglycerol phosphate + CO2 + H2O (R03508, EC 4.1.1.48). Catalysed by indole-3-glycerol phosphate synthase: ELI_06515.
5. Indoleglycerol phosphate => L-Tryptophan. L-Serine + Indoleglycerol phosphate <=> L-Tryptophan + D-Glyceraldehyde 3-phosphate + H2O (R02722, EC 4.2.1.20). Catalysed by tryptophan synthase alpha chain: ELI_07595; tryptophan synthase beta chain: ELI_07590.

[Reaction sequence 6]
1. L-Glutamate => N-Acetyl-L-glutamate. Acetyl-CoA + L-Glutamate <=> CoA + N-Acetyl-L-glutamate (R00259, EC 2.3.1.1). Catalysed by glutamate N-acetyltransferase / amino-acid N-acetyltransferase: ELI_05085.
2. N-Acetyl-L-glutamate => N-Acetyl-L-glutamate 5-phosphate. ATP + N-Acetyl-L-glutamate <=> ADP + N-Acetyl-L-glutamate 5-phosphate (R02649, EC 2.7.2.8). Catalysed by acetylglutamate kinase: ELI_11540.
3. N-Acetyl-L-glutamate 5-phosphate => N-Acetyl-L-glutamate 5-semialdehyde. N-Acetyl-L-glutamate 5-semialdehyde + Orthophosphate + NADP+ <=> N-Acetyl-L-glutamate 5-phosphate + NADPH + H+ (R03443, EC 1.2.1.38). Catalysed by N-acetyl-gamma-glutamyl-phosphate reductase: ELI_01670.
4. N-Acetyl-L-glutamate 5-semialdehyde => N-Acetylornithine. N-Acetylornithine + 2-Oxoglutarate <=> N-Acetyl-L-glutamate 5-semialdehyde + L-Glutamate (R02283, EC 2.6.1.11). Catalysed by acetylornithine/N-succinyldiaminopimelate aminotransferase: ELI_13915.
5. N-Acetylornithine => L-Ornithine. N-Acetylornithine + H2O <=> Acetate + L-Ornithine (R00669, EC 3.5.1.16). Catalysed by acetylornithine deacetylase: ELI_06245. Alternatively: N-Acetylornithine + L-Glutamate <=> L-Ornithine + N-Acetyl-L-glutamate (R02282, EC 2.3.1.35). Catalysed by glutamate N-acetyltransferase / amino-acid N-acetyltransferase: ELI_05085.

[Reaction sequence 7]
1. Glycerone phosphate <=> D-Glyceraldehyde 3-phosphate. D-Glyceraldehyde 3-phosphate <=> Glycerone phosphate (R01015, EC 5.3.1.1). Catalysed by triosephosphate isomerase (TIM): ELI_06470.
2. D-Glyceraldehyde 3-phosphate <=> 3-Phospho-D-glyceroyl phosphate. D-Glyceraldehyde 3-phosphate + Orthophosphate + NAD+ <=> 3-Phospho-D-glyceroyl phosphate + NADH + H+ (R01061, EC 1.2.1.12). Catalysed by glyceraldehyde 3-phosphate dehydrogenase (phosphorylating): ELI_05210.
3. 3-Phospho-D-glyceroyl phosphate <=> 3-Phospho-D-glycerate. ATP + 3-Phospho-D-glycerate <=> ADP + 3-Phospho-D-glyceroyl phosphate (R01512, EC 2.7.2.3). Catalysed by phosphoglycerate kinase: ELI_05215.
4. 3-Phospho-D-glycerate <=> 2-Phospho-D-glycerate. 2-Phospho-D-glycerate <=> 3-Phospho-D-glycerate (R01518, EC 5.4.2.11). Catalysed by 2,3-bisphosphoglycerate-dependent phosphoglycerate mutase: ELI_13585.
5. 2-Phospho-D-glycerate <=> Phosphoenolpyruvate. 2-Phospho-D-glycerate <=> Phosphoenolpyruvate + H2O (R00658, EC 4.2.1.11). Catalysed by enolase 1/2/3: ELI_05740.
6. Phosphoenolpyruvate => Pyruvate. ATP + Pyruvate <=> ADP + Phosphoenolpyruvate (R00200, EC 2.7.1.40). Catalysed by pyruvate kinase: ELI_14485.

[Reaction sequence 8]
1. L-Aspartate => 4-Phospho-L-aspartate. Reaction R00480 (ELI_14545), as in step 1 of reaction sequence 2.
2. 4-Phospho-L-aspartate => L-Aspartate 4-semialdehyde. Reaction R02291 (ELI_07430), as in step 2 of reaction sequence 2.
3. L-Aspartate 4-semialdehyde => L-Homoserine. L-Homoserine + NAD+ <=> L-Aspartate 4-semialdehyde + NADH + H+ (R01773, EC 1.1.1.3). Catalysed by homoserine dehydrogenase: ELI_13775. Alternatively: L-Homoserine + NADP+ <=> L-Aspartate 4-semialdehyde + NADPH + H+ (R01775, EC 1.1.1.3). Catalysed by homoserine dehydrogenase: ELI_13775.
4. L-Homoserine => O-Phospho-L-homoserine. ATP + L-Homoserine <=> ADP + O-Phospho-L-homoserine (R01771, EC 2.7.1.39). Catalysed by homoserine kinase type II: ELI_01555.
5. O-Phospho-L-homoserine => L-Threonine. O-Phospho-L-homoserine + H2O <=> L-Threonine + Orthophosphate (R01466, EC 4.2.3.1). Catalysed by threonine synthase: ELI_02760.

[Reaction sequence 9]
1. D-Fructose 6-phosphate + D-Glyceraldehyde 3-phosphate <=> D-Erythrose 4-phosphate + D-Xylulose 5-phosphate (R01067, EC 2.2.1.1). Catalysed by transketolase: ELI_05205.
2. D-Erythrose 4-phosphate + D-Fructose 6-phosphate <=> Sedoheptulose 7-phosphate + D-Glyceraldehyde 3-phosphate. Sedoheptulose 7-phosphate + D-Glyceraldehyde 3-phosphate <=> D-Erythrose 4-phosphate + D-Fructose 6-phosphate (R08575, EC 2.2.1.2). Catalysed by transaldolase: ELI_08705.
3. Sedoheptulose 7-phosphate + D-Glyceraldehyde 3-phosphate <=> D-Ribose 5-phosphate + D-Xylulose 5-phosphate (R01641, EC 2.2.1.1). Catalysed by transketolase: ELI_05205.
4. D-Xylulose 5-phosphate <=> D-Ribulose 5-phosphate. D-Ribulose 5-phosphate <=> D-Xylulose 5-phosphate (R01529, EC 5.1.3.1). Catalysed by ribulose-phosphate 3-epimerase: ELI_12550.
5. D-Ribulose 5-phosphate <=> D-Ribose 5-phosphate. D-Ribose 5-phosphate <=> D-Ribulose 5-phosphate (R01056, EC 5.3.1.6). Catalysed by ribose 5-phosphate isomerase B: ELI_05655.

[Reaction sequence 10]
1. 3-Phospho-D-glycerate <=> 3-Phosphonooxypyruvate. 3-Phospho-D-glycerate + NAD+ <=> 3-Phosphonooxypyruvate + NADH + H+ (R01513, EC 1.1.1.95). Catalysed by D-3-phosphoglycerate dehydrogenase / 2-oxoglutarate reductase: ELI_01970.
2. 3-Phosphonooxypyruvate <=> O-Phospho-L-serine. O-Phospho-L-serine + 2-Oxoglutarate <=> 3-Phosphonooxypyruvate + L-Glutamate (R04173, EC 2.6.1.52). Catalysed by phosphoserine aminotransferase: ELI_01955.
3. O-Phospho-L-serine => L-Serine. O-Phospho-L-serine + H2O <=> L-Serine + Orthophosphate (R00582, EC 3.1.3.3). Catalysed by phosphoserine phosphatase: ELI_05525.

[Reaction sequence 11]
1. Chorismate <=> Prephenate (R01715, EC 5.4.99.5). Catalysed by chorismate mutase: ELI_03660.
2. Prephenate => Phenylpyruvate. Prephenate <=> Phenylpyruvate + H2O + CO2 (R01373, EC 4.2.1.51). Catalysed by prephenate dehydratase: ELI_10290.
3. Phenylpyruvate => L-Phenylalanine. L-Phenylalanine + 2-Oxoglutarate <=> Phenylpyruvate + L-Glutamate (R00694, EC 2.6.1.57, 2.6.1.9). Catalysed by histidinol-phosphate aminotransferase: ELI_11415; aromatic-amino-acid transaminase: ELI_00130.

[Reaction sequence 12]
1. Chorismate => Prephenate. Reaction R01715 (ELI_03660), as in step 1 of reaction sequence 11.
2. Prephenate => L-Arogenate. Oxaloacetate + L-Arogenate <=> L-Aspartate + Prephenate (R01731, EC 2.6.1.57). Catalysed by aromatic-amino-acid transaminase: ELI_00130.
3. L-Arogenate => L-Tyrosine. L-Arogenate + NAD+ <=> L-Tyrosine + CO2 + NADH + H+ (R00732, EC 1.3.1.43). Catalysed by cyclohexadieny/prephenate dehydrogenase: ELI_11420.

[Reaction sequence 13]
1. Oxaloacetate + Acetyl-CoA => Citrate. Citrate + CoA <=> Acetyl-CoA + H2O + Oxaloacetate (R00351, EC 2.3.3.1). Catalysed by citrate synthase: ELI_06545.
2. Citrate => Isocitrate. Citrate <=> cis-Aconitate + H2O (R01325, EC 4.2.1.3). Catalysed by aconitate hydratase: ELI_10400. Then: Isocitrate <=> cis-Aconitate + H2O (R01900, EC 4.2.1.3). Catalysed by aconitate hydratase: ELI_10400. Alternatively: Citrate <=> Isocitrate (R01324, EC 4.2.1.3). Catalysed by aconitate hydratase: ELI_10400.
3. Isocitrate => 2-Oxoglutarate. Isocitrate + NADP+ <=> Oxalosuccinate + NADPH + H+ (R01899, EC 1.1.1.42). Catalysed by isocitrate dehydrogenase: ELI_07700. Then: Oxalosuccinate <=> 2-Oxoglutarate + CO2 (R00268, EC 1.1.1.42). Catalysed by isocitrate dehydrogenase: ELI_07700. Alternatively: Isocitrate + NADP+ <=> 2-Oxoglutarate + CO2 + NADPH + H+ (R00267, EC 1.1.1.42). Catalysed by isocitrate dehydrogenase: ELI_07700.

[Reaction sequence 14]
1. L-Glutamate => L-Glutamyl 5-phosphate. ATP + L-Glutamate <=> ADP + L-Glutamyl 5-phosphate (R00239, EC 2.7.2.11). Catalysed by glutamate 5-kinase: ELI_01860, ELI_07235.
2. L-Glutamyl 5-phosphate => L-Glutamate 5-semialdehyde. L-Glutamate 5-semialdehyde + Orthophosphate + NADP+ <=> L-Glutamyl 5-phosphate + NADPH + H+ (R03313, EC 1.2.1.41). Catalysed by glutamate-5-semialdehyde dehydrogenase: ELI_07240.
3. L-Glutamate 5-semialdehyde => (S)-1-Pyrroline-5-carboxylate. L-Glutamate 5-semialdehyde <=> (S)-1-Pyrroline-5-carboxylate + H2O (R03314). Non-enzymatic.
4. (S)-1-Pyrroline-5-carboxylate => L-Proline. L-Proline + NADP+ <=> (S)-1-Pyrroline-5-carboxylate + NADPH + H+ (R01251, EC 1.5.1.2). Catalysed by pyrroline-5-carboxylate reductase: ELI_01840.

[Reaction sequence 15]
1. Carbamoyl phosphate + L-Ornithine => L-Citrulline. Carbamoyl phosphate + L-Ornithine <=> Orthophosphate + L-Citrulline (R01398, EC 2.1.3.3). Catalysed by ornithine carbamoyltransferase: ELI_13920.
2. L-Citrulline + L-Aspartate => N-(L-Arginino)succinate. ATP + L-Citrulline + L-Aspartate <=> AMP + Diphosphate + N-(L-Arginino)succinate (R01954, EC 6.3.4.5). Catalysed by argininosuccinate synthase: ELI_07850.
3. N-(L-Arginino)succinate => L-Arginine + Fumarate. N-(L-Arginino)succinate <=> Fumarate + L-Arginine (R01086, EC 4.3.2.1). Catalysed by argininosuccinate lyase: ELI_02035.

[Reaction sequence 16]
1. L-Serine => O-Acetyl-L-serine. L-Serine + Acetyl-CoA <=> O-Acetyl-L-serine + CoA (R00586, EC 2.3.1.30). Catalysed by serine O-acetyltransferase: ELI_08835.
2. O-Acetyl-L-serine + Hydrogen sulfide => L-Cysteine. O-Acetyl-L-serine + Hydrogen sulfide <=> L-Cysteine + Acetate (R00897, EC 2.5.1.47). Catalysed by cysteine synthase: ELI_01730, ELI_05900.

[Reaction sequence 17 (genes listed for only part of it)]
1. L-Aspartate => 4-Phospho-L-aspartate. Reaction R00480 (ELI_14545), as in step 1 of reaction sequence 2.
2. 4-Phospho-L-aspartate => L-Aspartate 4-semialdehyde. Reaction R02291 (ELI_07430), as in step 2 of reaction sequence 2.
3. L-Aspartate 4-semialdehyde => L-Homoserine. Reaction R01773 (ELI_13775), as in step 3 of reaction sequence 8. Alternatively: Reaction R01775 (ELI_13775), as in step 3 of reaction sequence 8.
4. L-Homoserine => O-Succinyl-L-homoserine. Succinyl-CoA + L-Homoserine <=> CoA + O-Succinyl-L-homoserine (R01777, EC 2.3.1.46). Catalysed by homoserine O-acetyltransferase/O-succinyltransferase: ELI_11410.
5. O-Succinyl-L-homoserine => L-Cystathionine. Reaction R03260. No gene is listed for this step.
6. From the product of step 3: L-Homoserine => O-Phospho-L-homoserine. Reaction R01771 (ELI_01555), as in step 4 of reaction sequence 8.
7. O-Phospho-L-homoserine => L-Cystathionine. Reaction R13363. No gene is listed for this step.
8. L-Cystathionine => L-Homocysteine. L-Cystathionine + H2O <=> L-Homocysteine + Ammonia + Pyruvate (R01286, EC 4.4.1.13). Catalysed by cysteine-S-conjugate beta-lyase: ELI_01900.
9. L-Homocysteine => L-Methionine. 5-Methyltetrahydrofolate + L-Homocysteine <=> Tetrahydrofolate + L-Methionine (R00946, EC 2.1.1.13). Catalysed by 5-methyltetrahydrofolate--homocysteine methyltransferase: ELI_10080, ELI_10090.

[Reaction sequence 18]
1. Chorismate => Prephenate. Reaction R01715 (ELI_03660), as in step 1 of reaction sequence 11.
2. Prephenate => 3-(4-Hydroxyphenyl)pyruvate. Prephenate + NAD+ <=> 3-(4-Hydroxyphenyl)pyruvate + CO2 + NADH + H+ (R01728, EC 1.3.1.12). Catalysed by cyclohexadieny/prephenate dehydrogenase: ELI_11420.
3. 3-(4-Hydroxyphenyl)pyruvate => L-Tyrosine. L-Tyrosine + 2-Oxoglutarate <=> 3-(4-Hydroxyphenyl)pyruvate + L-Glutamate (R00734, EC 2.6.1.57, 2.6.1.9). Catalysed by histidinol-phosphate aminotransferase: ELI_11415; aromatic-amino-acid transaminase: ELI_00130.

[Reaction sequence 19 (genes listed for only part of it)]
1. Pyruvate => (R)-2-Methylmalate. Reaction R07399. No gene is listed for this step.
2. (R)-2-Methylmalate => 2-Methylmaleate. (R)-2-Methylmalate <=> 2-Methylmaleate + H2O (R03896, EC 4.2.1.35). Catalysed by 3-isopropylmalate/(R)-2-methylmalate dehydratase large subunit: ELI_03310; 3-isopropylmalate/(R)-2-methylmalate dehydratase small subunit: ELI_03300.
3. 2-Methylmaleate => D-erythro-3-Methylmalate. 2-Methylmaleate + H2O <=> D-erythro-3-Methylmalate (R03898, EC 4.2.1.35). Catalysed by 3-isopropylmalate/(R)-2-methylmalate dehydratase large subunit: ELI_03310; 3-isopropylmalate/(R)-2-methylmalate dehydratase small subunit: ELI_03300.
4. D-erythro-3-Methylmalate => 2-Oxobutanoate. 2-Oxobutanoate + CO2 + NADH + H+ <=> D-erythro-3-Methylmalate + NAD+ (R00994, EC 1.1.1.85). Catalysed by 3-isopropylmalate dehydrogenase: ELI_08335.

[Further reactions]
* N-Acetyl-L-citrulline => L-Citrulline. N-Acetyl-L-citrulline + H2O <=> Acetate + L-Citrulline (R09107, EC 3.5.1.16). Catalysed by acetylornithine deacetylase: ELI_06245.
* L-Threonine => 2-Oxobutanoate. L-Threonine <=> 2-Oxobutanoate + Ammonia (R00996, EC 4.3.1.19). Catalysed by threonine dehydratase: ELI_01630, ELI_04715.
* L-Methionine => S-Adenosyl-L-methionine. Orthophosphate + Diphosphate + S-Adenosyl-L-methionine <=> ATP + L-Methionine + H2O (R00177, EC 2.5.1.6). Catalysed by S-adenosylmethionine synthetase: ELI_14285.
* D-Fructose 1,6-bisphosphate <=> D-Glyceraldehyde 3-phosphate. D-Fructose 1,6-bisphosphate <=> Glycerone phosphate + D-Glyceraldehyde 3-phosphate (R01068, EC 4.1.2.13). Catalysed by fructose-bisphosphate aldolase, class I: ELI_05235.
* L-Arogenate => L-Phenylalanine. L-Arogenate <=> L-Phenylalanine + H2O + CO2 (R00691, EC 4.2.1.51). Catalysed by prephenate dehydratase: ELI_10290.
* D-Ribose 5-phosphate => 5-Phospho-alpha-D-ribose 1-diphosphate. ATP + D-Ribose 5-phosphate <=> AMP + 5-Phospho-alpha-D-ribose 1-diphosphate (R01049, EC 2.7.6.1). Catalysed by ribose-phosphate pyrophosphokinase: ELI_13790.
* 3-Methyl-2-oxobutanoic acid => alpha-Isopropylmalate. alpha-Isopropylmalate + CoA <=> Acetyl-CoA + 3-Methyl-2-oxobutanoic acid + H2O (R01213, EC 2.3.3.13). Catalysed by 2-isopropylmalate synthase: ELI_05465.
* alpha-Isopropylmalate => (2R,3S)-3-Isopropylmalate. (2R,3S)-3-Isopropylmalate <=> alpha-Isopropylmalate (R10170, EC 4.2.1.33). Catalysed by 3-isopropylmalate/(R)-2-methylmalate dehydratase large subunit: ELI_03310; 3-isopropylmalate/(R)-2-methylmalate dehydratase small subunit: ELI_03300.
* (2R,3S)-3-Isopropylmalate => 4-Methyl-2-oxopentanoate. (2R,3S)-3-Isopropylmalate + NAD+ <=> 4-Methyl-2-oxopentanoate + CO2 + NADH + H+ (R10052, EC 1.1.1.85). Catalysed by 3-isopropylmalate dehydrogenase: ELI_08335.
* L-Aspartate => L-Asparagine. ATP + L-Aspartate + L-Glutamine + H2O <=> AMP + Diphosphate + L-Asparagine + L-Glutamate (R00578, EC 6.3.5.4). Catalysed by asparagine synthase (glutamine-hydrolysing): ELI_06815, ELI_12565.
* L-Glutamate => L-Glutamine. ATP + L-Glutamate + Ammonia <=> ADP + Orthophosphate + L-Glutamine (R00253, EC 6.3.1.2). Catalysed by glutamine synthetase: ELI_01660.
* L-Glutamine => L-Glutamate. 2 L-Glutamate + NADP+ <=> L-Glutamine + 2-Oxoglutarate + NADPH + H+ (R00114, EC 1.4.1.13). Catalysed by glutamate synthase (NADPH) large chain: ELI_12125; glutamate synthase (NADPH) small chain: ELI_12130.
* L-Threonine <=> Glycine. L-Threonine <=> Glycine + Acetaldehyde (R00751, EC 4.1.2.48). Catalysed by threonine aldolase: ELI_13610.
* Glycine <=> L-Serine. 5,10-Methylenetetrahydrofolate + Glycine + H2O <=> Tetrahydrofolate + L-Serine (R00945, EC 2.1.2.1). Catalysed by glycine hydroxymethyltransferase: ELI_05650.
* L-Serine => Pyruvate. L-Serine <=> Pyruvate + Ammonia (R00220, EC 4.3.1.19). Catalysed by threonine dehydratase: ELI_01630, ELI_04715.
* (S)-1-Pyrroline-5-carboxylate => L-Proline. L-Proline + NAD+ <=> (S)-1-Pyrroline-5-carboxylate + NADH + H+ (R01248, EC 1.5.1.2). Catalysed by pyrroline-5-carboxylate reductase: ELI_01840.
* O-Phospho-L-serine => L-Cysteine. O-Phospho-L-serine + Hydrogen sulfide <=> L-Cysteine + Orthophosphate (R07274, EC 2.5.1.47). Catalysed by cysteine synthase: ELI_01730, ELI_05900.
* L-Phenylalanine => L-Tyrosine. Tetrahydrobiopterin + L-Phenylalanine + Oxygen <=> Dihydrobiopterin + L-Tyrosine + H2O (R01795, EC 1.14.16.1). Catalysed by phenylalanine-4-hydroxylase: ELI_12050.
* L-Histidinol => L-Histidine. L-Histidinol + 2 NAD+ + H2O <=> L-Histidine + 2 NADH + 2 H+ (R01158, EC 1.1.1.23). Catalysed by histidinol dehydrogenase: ELI_02595.
* L-Leucine <=> 4-Methyl-2-oxopentanoate. L-Leucine + 2-Oxoglutarate <=> 4-Methyl-2-oxopentanoate + L-Glutamate (R01090, EC 2.6.1.42). Catalysed by branched-chain amino acid aminotransferase: ELI_06190, ELI_08370.

Name of this pathway: Biosynthesis of amino acids - Erythrobacter litoralis HTCC2594
KEGG pathway eli01230
Class: Pathway map

[Modules complete in this genome]
* Valine/isoleucine biosynthesis, pyruvate => valine / 2-oxobutanoate => isoleucine (M00019)
* Serine biosynthesis, glycerate-3P => serine (M00020)
* Cysteine biosynthesis, serine => cysteine (M00021)
* Shikimate pathway, phosphoenolpyruvate + erythrose-4P => chorismate (M00022)
* Tryptophan biosynthesis, chorismate => tryptophan (M00023)
* Phenylalanine biosynthesis, chorismate => phenylpyruvate => phenylalanine (M00024)
* Histidine biosynthesis, PRPP => histidine (M00026)
* Ornithine biosynthesis, glutamate => ornithine (M00028)
* Tyrosine biosynthesis, chorismate => arogenate => tyrosine (M00040)
* Citrate cycle, first carbon oxidation, oxaloacetate => 2-oxoglutarate (M00010)
* Glycolysis, core module involving three-carbon compounds (M00002)
* PRPP biosynthesis, ribose-5P => PRPP (M00005)
* Pentose phosphate pathway, non-oxidative phase, fructose-6P => ribose-5P (M00007)
* Proline biosynthesis, glutamate => proline (M00015)
* Lysine biosynthesis, succinyl-DAP pathway, aspartate => lysine (M00016)
* Threonine biosynthesis, aspartate => homoserine => threonine (M00018)
* Isoleucine biosynthesis, threonine => 2-oxobutanoate => isoleucine (M00570)
* Leucine biosynthesis, 2-oxoisovalerate => 2-oxoisocaproate (M00432)
* Arginine biosynthesis, ornithine => arginine (M00844)
